Cardiolipin Biosynthesis CL(18:2(9Z,12Z)/22:5(7Z,10Z,13Z,16Z,19Z)/18:4(6Z,9Z,12Z,15Z)/16:1(9Z)) (SMP0296843)

Organism: Mus musculus
Category: Metabolite Pathway / Metabolic

Description:
Cardiolipin (CL) is an important component of the inner mitochondrial membrane where it constitutes about 20% of the total lipid composition. It is essential for the optimal function of numerous enzymes that are involved in mitochondrial energy metabolism (Wikipedia). Cardiolipin biosynthesis occurs mainly in the mitochondria, but there also exists an alternative synthesis route for CDP-diacylglycerol that takes place in the endoplasmic reticulum. This second route may supplement this pathway. All membrane-localized enzymes are coloured dark green in the image. First, dihydroxyacetone phosphate (or glycerone phosphate) from glycolysis is used by the cytosolic enzyme glycerol-3-phosphate dehydrogenase [NAD(+)] to synthesize sn-glycerol 3-phosphate. Second, the mitochondrial outer membrane enzyme glycerol-3-phosphate acyltransferase esterifies an acyl-group to the sn-1 position of sn-glycerol 3-phosphate to form 1-acyl-sn-glycerol 3-phosphate (lysophosphatidic acid or LPA). Third, the enzyme 1-acyl-sn-glycerol-3-phosphate acyltransferase converts LPA into phosphatidic acid (PA or 1,2-diacyl-sn-glycerol 3-phosphate) by esterifying an acyl-group to the sn-2 position of the glycerol backbone. PA is then transferred to the inner mitochondrial membrane to continue cardiolipin synthesis. Fourth, magnesium-dependent phosphatidate cytidylyltransferase catalyzes the conversion of PA into CDP-diacylglycerol. Fifth, CDP-diacylglycerol--glycerol-3-phosphate 3-phosphatidyltransferase synthesizes phosphatidylglycerophosphate (PGP). Sixth, phosphatidylglycerophosphatase and protein-tyrosine phosphatase dephosphorylates PGP to form phosphatidylglycerol (PG). Last, cardiolipin synthase catalyzes the synthesis of cardiolipin by transferring a phosphatidyl group from a second CDP-diacylglycerol to PG. It requires a divalent metal cation cofactor.

Reactions among these elements:
1. Dihydroxyacetone phosphate + NADH => Glycerol 3-phosphate + NAD; enzyme: Glycerol-3-phosphate dehydrogenase [NAD(+)], cytoplasmic (Gpd1)
2. Linoleoyl-CoA + Glycerol 3-phosphate => Coenzyme A + LysoPA(18:2(9Z,12Z)/0:0); enzyme: Glycerol-3-phosphate acyltransferase (Gpam), glycerol-3-phosphate acyltransferase
3. LysoPA(18:2(9Z,12Z)/0:0) + Clupanodonoyl-CoA => PA(18:2(9Z,12Z)/22:5(7Z,10Z,13Z,16Z,19Z)) + Coenzyme A; enzyme: 1-Acyl-sn-glycerol-3-phosphate acyltransferase epsilon (Agpat5)
4. Cytidine triphosphate + PA(18:2(9Z,12Z)/22:5(7Z,10Z,13Z,16Z,19Z)) => Pyrophosphate + CDP-DG(18:2(9Z,12Z)/22:5(7Z,10Z,13Z,16Z,19Z)); enzyme: Phosphatidate cytidylyltransferase 2 (Cds2)
5. CDP-DG(18:2(9Z,12Z)/22:5(7Z,10Z,13Z,16Z,19Z)) + Glycerol 3-phosphate => PGP(18:2(9Z,12Z)/22:5(7Z,10Z,13Z,16Z,19Z)) + Cytidine monophosphate; enzyme: CDP-diacylglycerol--glycerol-3-phosphate 3-phosphatidyltransferase, mitochondrial (Pgs1)

Proteins:
Glycerol-3-phosphate dehydrogenase [NAD(+)], cytoplasmic (Gpd1, P13707); Glycerol-3-phosphate dehydrogenase [NAD(+)], cytoplasmic (Gpd1, Q5DTS5); 1-Acyl-sn-glycerol-3-phosphate acyltransferase epsilon (Agpat5, Q9D1E8); 1-acyl-sn-glycerol-3-phosphate acyltransferase epsilon (Agpat5, Q8CGN6); Phosphatidate cytidylyltransferase 2 (Cds2, Q99L43); Phosphatidate cytidylyltransferase 2 (Cds2, Q6NSU1); CDP-diacylglycerol--glycerol-3-phosphate 3-phosphatidyltransferase, mitochondrial (Pgs1, Q8BHF7); CDP-diacylglycerol--glycerol-3-phosphate 3-phosphatidyltransferase, mitochondrial (Pgs1, Q8R4R7); Phosphatidylglycerophosphatase and protein-tyrosine phosphatase 1 (Ptpmt1, Q66GT5); Phosphatidylglycerophosphatase and protein-tyrosine phosphatase 1 (Ptpmt1, Q9D622); Glycerol-3-phosphate acyltransferase; Cardiolipin synthase

Genes in the diagram:
Gpam, Crls1

Metabolites:
CDP-DG(18:2(9Z,12Z)/22:5(7Z,10Z,13Z,16Z,19Z)); Clupanodonoyl-CoA; Coenzyme A; Cytidine monophosphate; Cytidine triphosphate; Dihydroxyacetone phosphate; Glycerol 3-phosphate; Hydrogen Ion; Linoleoyl-CoA; LysoPA(18:2(9Z,12Z)/0:0); NAD; NADH; PA(18:2(9Z,12Z)/22:5(7Z,10Z,13Z,16Z,19Z)); PG(16:0/16:0); PGP(18:2(9Z,12Z)/22:5(7Z,10Z,13Z,16Z,19Z)); Phosphate; Pyrophosphate; Water

References:
PMID 3027100, PMID 3755721, PMID 3015943, PMID 1721057, PMID 16682971, PMID 16141072